One subsystem of Path2Models BMID000000141555, a genome-scale metabolic model of Staphylococcus aureus (strain MRSA252): 13 reactions and 10 genes.
The model assigns no subsystems; reactions are grouped by the KEGG pathway of their KEGG reaction, so a group may be only a fragment of its pathway. Arrows are two-way because the pipeline did not curate directions.

- H2O + 1,4-dihydroxy-2-naphthoyl-CoA(4-) ⇌ H(+) + 4-(2'-carboxyphenyl)-4-oxobutyryl-CoA in the intracellular. 4-(2-carboxyphenyl)-4-oxobutanoyl-CoA dehydratase (cyclizing) (EC 4.1.3.36), encoded by SAR1019.
- diphosphate(3-) + AMP + 4-(2'-carboxyphenyl)-4-oxobutyryl-CoA ⇌ CoA + 2-succinatobenzoate + ATP in the intracellular. O-Succinylbenzoate:CoA ligase (AMP-forming) (EC 6.2.1.26), encoded by SAR1877.
- 2-succinatobenzoate + H2O ⇌ (1R,6R)-2-(3-carboxylatopropanoyl)-6-hydroxycyclohexa-2,4-diene-1-carboxylate in the intracellular. (1R,6R)-6-hydroxy-2-succinylcyclohexa-2,4-diene-1-carboxylate hydrolyase (2-succinylbenzoate-forming) (EC 4.2.1.113), encoded by SAR1876.
- (1R,6R)-2-(3-carboxylatopropanoyl)-6-hydroxycyclohexa-2,4-diene-1-carboxylate + pyruvate ⇌ 2-succinyl-5-enolpyruvyl-6-hydroxy-3-cyclohexene-1-carboxylate in the intracellular. 2-succinyl-6-hydroxy-2,4-cyclohexadiene-1-carboxylate synthase (EC 4.2.99.20), encoded by SAR1018.
- H(+) + 2-oxoglutarate + isochorismate(2-) ⇌ CO(2) + 2-succinyl-5-enolpyruvyl-6-hydroxy-3-cyclohexene-1-carboxylate in the intracellular. 2-succinyl-5-enolpyruvyl-6-hydroxy-3-cyclohexene-1-carboxylate synthase (EC 2.2.1.9), encoded by SAR1017.
- 1,4-dihydroxy-2-naphthoate + all-trans-Octaprenyl diphosphate ⇌ diphosphate(3-) + CO(2) + 2-Demethylmenaquinone in the intracellular. all-trans-polyprenyl diphosphate:1,4-dihydroxy-2-naphthoate polyprenyltransferase (EC 2.5.1.74), encoded by SAR1015.
- H(+) + S-adenosyl-L-homocysteine + Menaquinone ⇌ S-adenosyl-L-methionine + 2-Demethylmenaquinone in the intracellular. S-adenosyl-L-methione:demethylmenaquinone methyltransferase (EC 2.1.1.163), encoded by SAR1480.
- H(+) + Phylloquinone + S-adenosyl-L-homocysteine ⇌ S-adenosyl-L-methionine + demethylphylloquinone in the intracellular. R06859 (EC 2.1.1.163), encoded by SAR1480.
- 1,4-dihydroxy-2-naphthoate + Phytyl diphosphate ⇌ diphosphate(3-) + CO(2) + demethylphylloquinone in the intracellular. R06858 (EC 2.5.1.-), encoded by SAR1015.
- S-adenosyl-L-homocysteine + 2-Polyprenyl-3-methyl-6-methoxy-1,4-benzoquinone ⇌ S-adenosyl-L-methionine + 2-Polyprenyl-6-methoxy-1,4-benzoquinone in the intracellular. R08774 (EC 2.1.1.201), encoded by SAR1480.
- H(+) + S-adenosyl-L-homocysteine + 2-Octaprenyl-3-methyl-6-methoxy-1,4-benzoquinone ⇌ S-adenosyl-L-methionine + 6-methoxy-2-octaprenyl-1,4-benzoquinone in the intracellular. methyltransferase (EC 2.1.1.163, 2.1.1.201), encoded by SAR1480.
- chorismate(2-) ⇌ isochorismate(2-) in the intracellular. chorismate hydroxymutase (EC 5.4.4.2, 5.4.99.6), encoded by SAR1016.
- 2-oxoglutarate + L-tyrosine zwitterion ⇌ 3-(4-hydroxyphenyl)pyruvate + L-glutamate in the intracellular. L-tyrosine:2-oxoglutarate aminotransferase (EC 2.6.1.1, 2.6.1.5, 2.6.1.57, 2.6.1.9), encoded by SAR0777 or SAR2759.

Genes: SAR1018, SAR1019, SAR1877, SAR1876, SAR1017, SAR1016, SAR1480, SAR1015, SAR0777, SAR2759

Subsystem: Ubiquinone and other terpenoid-quinone biosynthesis